Cardiolipin Biosynthesis CL(i-16:0/a-17:0/i-19:0/i-24:0) (PW436323)

Organism: Mus musculus
Category: Metabolic
Propagated by homology from PW375125

Summary:
Cardiolipin (CL) is an important component of the inner mitochondrial membrane where it constitutes about 20% of the total lipid composition. It is essential for the optimal function of numerous enzymes that are involved in mitochondrial energy metabolism (Wikipedia). Cardiolipin biosynthesis occurs mainly in the mitochondria, but there also exists an alternative synthesis route for CDP-diacylglycerol that takes place in the endoplasmic reticulum. This second route may supplement this pathway. All membrane-localized enzymes are coloured dark green in the image. First, dihydroxyacetone phosphate (or glycerone phosphate) from glycolysis is used by the cytosolic enzyme glycerol-3-phosphate dehydrogenase [NAD(+)] to synthesize sn-glycerol 3-phosphate. Second, the mitochondrial outer membrane enzyme glycerol-3-phosphate acyltransferase esterifies an acyl-group to the sn-1 position of sn-glycerol 3-phosphate to form 1-acyl-sn-glycerol 3-phosphate (lysophosphatidic acid or LPA). Third, the enzyme 1-acyl-sn-glycerol-3-phosphate acyltransferase converts LPA into phosphatidic acid (PA or 1,2-diacyl-sn-glycerol 3-phosphate) by esterifying an acyl-group to the sn-2 position of the glycerol backbone. PA is then transferred to the inner mitochondrial membrane to continue cardiolipin synthesis. Fourth, magnesium-dependent phosphatidate cytidylyltransferase catalyzes the conversion of PA into CDP-diacylglycerol. Fifth, CDP-diacylglycerol--glycerol-3-phosphate 3-phosphatidyltransferase synthesizes phosphatidylglycerophosphate (PGP). Sixth, phosphatidylglycerophosphatase and protein-tyrosine phosphatase dephosphorylates PGP to form phosphatidylglycerol (PG). Last, cardiolipin synthase catalyzes the synthesis of cardiolipin by transferring a phosphatidyl group from a second CDP-diacylglycerol to PG. It requires a divalent metal cation cofactor.

Reactions among these elements:
1. Dihydroxyacetone phosphate + NADH => Glycerol 3-phosphate + NAD; enzyme: Glycerol-3-phosphate dehydrogenase [NAD(+)], cytoplasmic (Gpd1)

Proteins:
Glycerol-3-phosphate dehydrogenase [NAD(+)], cytoplasmic (Gpd1, P13707); Glycerol-3-phosphate dehydrogenase [NAD(+)], cytoplasmic (Gpd1, Q5DTS5); 1-Acyl-sn-glycerol-3-phosphate acyltransferase epsilon (Agpat5, Q9D1E8); 1-acyl-sn-glycerol-3-phosphate acyltransferase epsilon (Agpat5, Q8CGN6); Phosphatidate cytidylyltransferase 2 (Cds2, Q99L43); Phosphatidate cytidylyltransferase 2 (Cds2, Q6NSU1); CDP-diacylglycerol--glycerol-3-phosphate 3-phosphatidyltransferase, mitochondrial (Pgs1, Q8BHF7); CDP-diacylglycerol--glycerol-3-phosphate 3-phosphatidyltransferase, mitochondrial (Pgs1, Q8R4R7); Phosphatidylglycerophosphatase and protein-tyrosine phosphatase 1 (Ptpmt1, Q66GT5); Phosphatidylglycerophosphatase and protein-tyrosine phosphatase 1 (Ptpmt1, Q9D622); Glycerol-3-phosphate acyltransferase; Cardiolipin synthase

Genes in the diagram:
Gpam, Crls1

Metabolites:
Anteisoheptadecanoyl-CoA; CDP-DG(i-16:0/a-17:0); CDP-DG(i-19:0/i-24:0); Coenzyme A; Cytidine monophosphate; Cytidine triphosphate; Dihydroxyacetone phosphate; Glycerol 3-phosphate; Hydrogen Ion; Isohexadecanoyl-CoA; NAD; NADH; PG(16:0/16:0); Phosphate; Pyrophosphate; Water